Helicobacter_pylori (ecoevolab/modelajemetabolico2026): Glycerophospholipid metabolism
Organism: Helicobacter pylori
38 reactions and 5 genes.
The model file names no subsystems; reactions are grouped by the subsystem or pathway that their identifiers have in BiGG, VMH, KEGG or MetaCyc, so a group may be only a fragment of its pathway.

reaction | equation | compartment | EC | gene rule | PMID
2AGPEAT160: 2-acyl-glycerophospho-ethanolamine acyltransferase (n-C16:0) | 2-Acyl-sn-glycero-3-phosphoethanolamine (n-C16:0) + ATP + Hexadecanoate (n-C16:0) -> AMP + Phosphatidylethanolamine (dihexadecanoyl, n-C16:0) + Diphosphate | cytosol | 2.3.1.40 | - | -
2AGPEAT180: 2-acyl-glycerophospho-ethanolamine acyltransferase (n-C18:0) | 2-Acyl-sn-glycero-3-phosphoethanolamine (n-C18:0) + ATP + Octadecanoate (n-C18:0) -> AMP + Phosphatidylethanolamine (dioctadecanoyl, n-C18:0) + Diphosphate | cytosol | 2.3.1.40 | - | -
2AGPEAT181: 2-acyl-glycerophospho-ethanolamine acyltransferase (n-C18:1) | 2-Acyl-sn-glycero-3-phosphoethanolamine (n-C18:1) + ATP + Octadecenoate (n-C18:1) -> AMP + Phosphatidylethanolamine (dioctadec-11-enoyl, n-C18:1) + Diphosphate | cytosol | - | - | -
2AGPGAT140: 2-acyl-glycerophospho-glycerol acyltransferase (n-C14:0) | 2-Acyl-sn-glycero-3-phosphoglycerol (n-C14:0) + ATP + Tetradecanoate (n-C14:0) -> AMP + Phosphatidylglycerol (ditetradecanoyl, n-C14:0) + Diphosphate | cytosol | - | - | -
2AGPGAT180: 2-acyl-glycerophospho-glycerol acyltransferase (n-C18:0) | 2-Acyl-sn-glycero-3-phosphoglycerol (n-C18:0) + ATP + Octadecanoate (n-C18:0) -> AMP + Phosphatidylglycerol (dioctadecanoyl, n-C18:0) + Diphosphate | cytosol | - | - | -
2AGPGAT181: 2-acyl-glycerophospho-glycerol acyltransferase (n-C18:1) | 2-Acyl-sn-glycero-3-phosphoglycerol (n-C18:1) + ATP + Octadecenoate (n-C18:1) -> AMP + Phosphatidylglycerol (dioctadec-11-enoyl, n-C18:1) + Diphosphate | cytosol | - | - | -
ACPPAT120: Acyl-(acyl carrier protein):phosphate acyltransferase (C12:0) | Dodecanoyl-ACP (n-C12:0ACP) + H+ + Phosphate -> Acyl carrier protein + Dodecanoly-phosphate (n-C12:0) | cytosol | - | plsX [WP_267286066_1] | -
APH120: Acylphosphatase (C12:0) | Dodecanoly-phosphate (n-C12:0) + H2O -> Dodecanoate (n-C12:0) + 2 H+ + Phosphate | cytosol | - | - | -
2AGPEAT120: 2-acyl-glycerophospho-ethanolamine acyltransferase (n-C12:0) | 2-Acyl-sn-glycero-3-phosphoethanolamine (n-C12:0) + ATP + Dodecanoate (n-C12:0) -> AMP + Phosphatidylethanolamine (didodecanoyl, n-C12:0) + Diphosphate | cytosol | - | - | -
2AGPGAT120: 2-acyl-glycerophospho-glycerol acyltransferase (n-C12:0) | 2-Acyl-sn-glycero-3-phosphoglycerol (n-C12:0) + ATP + Dodecanoate (n-C12:0) -> AMP + Phosphatidylglycerol (didodecanoyl, n-C12:0) + Diphosphate | cytosol | - | - | -
ACPPAT141: Acyl-(acyl carrier protein):phosphate acyltransferase (C14:1) | H+ + Phosphate + Cis-tetradec-7-enoyl-[acyl-carrier protein] (n-C14:1) -> Acyl carrier protein + Tetradecanoyl-phosphate (n-C14:1) | cytosol | - | plsX [WP_267286066_1] | -
APH141: Acylphosphatase (C14:1) | H2O + Tetradecanoyl-phosphate (n-C14:1) -> 2 H+ + Phosphate + Tetradecenoate (n-C14:1) | cytosol | - | - | -
2AGPEAT141: 2-acyl-glycerophospho-ethanolamine acyltransferase (n-C14:1) | 2-Acyl-sn-glycero-3-phosphoethanolamine (n-C14:1) + ATP + Tetradecenoate (n-C14:1) -> AMP + Phosphatidylethanolamine (ditetradec-7-enoyl, n-C14:1) + Diphosphate | cytosol | - | - | -
2AGPGAT141: 2-acyl-glycerophospho-glycerol acyltransferase (n-C14:1) | 2-Acyl-sn-glycero-3-phosphoglycerol (n-C14:1) + ATP + Tetradecenoate (n-C14:1) -> AMP + Phosphatidylglycerol (ditetradec-7-enoyl, n-C14:1) + Diphosphate | cytosol | - | - | -
ACPPAT161: Acyl-(acyl carrier protein):phosphate acyltransferase (C16:1) | H+ + Cis-hexadec-9-enoyl-[acyl-carrier protein] (n-C16:1) + Phosphate -> Acyl carrier protein + Hexadecanoyl-phosphate (n-C16:1) | cytosol | - | plsX [WP_267286066_1] | -
APH161: Acylphosphatase (C16:1) | H2O + Hexadecanoyl-phosphate (n-C16:1) -> 2 H+ + Hexadecenoate (n-C16:1) + Phosphate | cytosol | - | - | -
2AGPEAT161: 2-acyl-glycerophospho-ethanolamine acyltransferase (n-C16:1) | 2-Acyl-sn-glycero-3-phosphoethanolamine (n-C16:1) + ATP + Hexadecenoate (n-C16:1) -> AMP + Phosphatidylethanolamine (dihexadec-9enoyl, n-C16:1) + Diphosphate | cytosol | - | - | -
2AGPGAT161: 2-acyl-glycerophospho-glycerol acyltransferase (n-C16:1) | 2-Acyl-sn-glycero-3-phosphoglycerol (n-C16:1) + ATP + Hexadecenoate (n-C16:1) -> AMP + Phosphatidylglycerol (dihexadec-9-enoyl, n-C16:1) + Diphosphate | cytosol | - | - | -
DAGK160: Diacylglycerol kinase (n-C16:0) | 1,2-Diacyl-sn-glycerol (dihexadecanoyl, n-C16:0) + ATP -> ADP + H+ + 1,2-dihexadecanoyl-sn-glycerol 3-phosphate | cytosol | 2.7.1.107 | - | -
DASYN160: CDP-diacylglycerol synthetase (n-C16:0) | CTP + H+ + 1,2-dihexadecanoyl-sn-glycerol 3-phosphate -> CDP-1,2-dihexadecanoylglycerol + Diphosphate | cytosol | 2.7.7.41 | - | -
PGSA160: Phosphatidylglycerol synthase (n-C16:0) | CDP-1,2-dihexadecanoylglycerol + Glycerol 3-phosphate -> CMP + H+ + Phosphatidylglycerophosphate (dihexadecanoyl, n-C16:0) | cytosol | 2.7.8.5 | - | -
PGPP160: Phosphatidylglycerol phosphate phosphatase (n-C16:0) | H2O + Phosphatidylglycerophosphate (dihexadecanoyl, n-C16:0) -> Phosphatidylglycerol (dihexadecanoyl, n-C16:0) + Phosphate | cytosol | 3.1.3.27 | OW489_RS04790 [WP_120857079_1] | -
G3PD1ir: Glycerol 3 phosphate dehydrogenase  NAD | Dihydroxyacetone phosphate + H+ + NADH <-> Glycerol 3-phosphate + NAD+ | cytosol | 1.1.1.8, 1.1.1.94 | OW489_RS05310 [WP_000401705_1] | -
PLIPA1E120pp: Phospholipase A1 (phosphatidylethanolamine, n-C12:0) (periplasm) | H2O + Phosphatidylethanolamine (didodecanoyl, n-C12:0) -> 2-Acyl-sn-glycero-3-phosphoethanolamine (n-C12:0) + Dodecanoate (n-C12:0) + H+ | periplasm | - | OW489_RS02885 [WP_000836132_1] | -
PLIPA1E141pp: Phospholipase A1 (phosphatidylethanolamine, n-C14:1) (periplasm) | H2O + Phosphatidylethanolamine (ditetradec-7-enoyl, n-C14:1) -> 2-Acyl-sn-glycero-3-phosphoethanolamine (n-C14:1) + H+ + Tetradecenoate (n-C14:1) | periplasm | - | OW489_RS02885 [WP_000836132_1] | -
PLIPA1E160pp: Phospholipase A1 (phosphatidylethanolamine, n-C16:0) (periplasm) | H2O + Phosphatidylethanolamine (dihexadecanoyl, n-C16:0) -> 2-Acyl-sn-glycero-3-phosphoethanolamine (n-C16:0) + H+ + Hexadecanoate (n-C16:0) | periplasm | 3.1.1.32 | OW489_RS02885 [WP_000836132_1] | -
PLIPA1E161pp: Phospholipase A1 (phosphatidylethanolamine, n-C16:1) (periplasm) | H2O + Phosphatidylethanolamine (dihexadec-9enoyl, n-C16:1) -> 2-Acyl-sn-glycero-3-phosphoethanolamine (n-C16:1) + H+ + Hexadecenoate (n-C16:1) | periplasm | - | OW489_RS02885 [WP_000836132_1] | -
PLIPA1E180pp: Phospholipase A1 (phosphatidylethanolamine, n-C18:0) (periplasm) | H2O + Phosphatidylethanolamine (dioctadecanoyl, n-C18:0) -> 2-Acyl-sn-glycero-3-phosphoethanolamine (n-C18:0) + H+ + Octadecanoate (n-C18:0) | periplasm | 3.1.1.32 | OW489_RS02885 [WP_000836132_1] | -
PLIPA1E181pp: Phospholipase A1 (phosphatidylethanolamine, n-C18:1) (periplasm) | H2O + Phosphatidylethanolamine (dioctadec-11-enoyl, n-C18:1) -> 2-Acyl-sn-glycero-3-phosphoethanolamine (n-C18:1) + H+ + Octadecenoate (n-C18:1) | periplasm | - | OW489_RS02885 [WP_000836132_1] | -
PLIPA1G120pp: Phospholipase A1 (phosphatidylglycerol, n-C12:0) (periplasm) | H2O + Phosphatidylglycerol (didodecanoyl, n-C12:0) -> 2-Acyl-sn-glycero-3-phosphoglycerol (n-C12:0) + Dodecanoate (n-C12:0) + H+ | periplasm | - | OW489_RS02885 [WP_000836132_1] | -
PLIPA1G140pp: Phospholipase A1 (phosphatidylglycerol, n-C14:0) (periplasm) | H2O + Phosphatidylglycerol (ditetradecanoyl, n-C14:0) -> 2-Acyl-sn-glycero-3-phosphoglycerol (n-C14:0) + H+ + Tetradecanoate (n-C14:0) | periplasm | - | OW489_RS02885 [WP_000836132_1] | -
PLIPA1G141pp: Phospholipase A1 (phosphatidylglycerol, n-C14:1) (periplasm) | H2O + Phosphatidylglycerol (ditetradec-7-enoyl, n-C14:1) -> 2-Acyl-sn-glycero-3-phosphoglycerol (n-C14:1) + H+ + Tetradecenoate (n-C14:1) | periplasm | - | OW489_RS02885 [WP_000836132_1] | -
PLIPA1G161pp: Phospholipase A1 (phosphatidylglycerol, n-C16:1) (periplasm) | H2O + Phosphatidylglycerol (dihexadec-9-enoyl, n-C16:1) -> 2-Acyl-sn-glycero-3-phosphoglycerol (n-C16:1) + H+ + Hexadecenoate (n-C16:1) | periplasm | - | OW489_RS02885 [WP_000836132_1] | -
PLIPA1G180pp: Phospholipase A1 (phosphatidylglycerol, n-C18:0) (periplasm) | H2O + Phosphatidylglycerol (dioctadecanoyl, n-C18:0) -> 2-Acyl-sn-glycero-3-phosphoglycerol (n-C18:0) + H+ + Octadecanoate (n-C18:0) | periplasm | - | OW489_RS02885 [WP_000836132_1] | -
PLIPA1G181pp: Phospholipase A1 (phosphatidylglycerol, n-C18:1) (periplasm) | H2O + Phosphatidylglycerol (dioctadec-11-enoyl, n-C18:1) -> 2-Acyl-sn-glycero-3-phosphoglycerol (n-C18:1) + H+ + Octadecenoate (n-C18:1) | periplasm | - | OW489_RS02885 [WP_000836132_1] | -
CLPNH160pp: Cardiolipin hydrolase (periplasm, n-C16:0) | Cardiolipin (tetrahexadecanoyl, n-C16:0) + H2O -> H+ + 1,2-dihexadecanoyl-sn-glycerol 3-phosphate + Phosphatidylglycerol (dihexadecanoyl, n-C16:0) | periplasm | - | - | -
PAPA160pp: Phosphatidate phosphatase (periplasmic, n-C16:0) | H2O + 1,2-dihexadecanoyl-sn-glycerol 3-phosphate -> 1,2-Diacyl-sn-glycerol (dihexadecanoyl, n-C16:0) + Phosphate | periplasm | 3.1.3.4 | - | -
CLPNS160pp: Cardiolipin synthase (periplasmic, n-C16:0) | 2 Phosphatidylglycerol (dihexadecanoyl, n-C16:0) <-> Cardiolipin (tetrahexadecanoyl, n-C16:0) + Glycerol | periplasm | - | clsC [WP_120857806_1] | -